LYSINE METABOLISM in an organism or community that the file does not name
Subsystem of iCHO2291_ec (LewisLabUCSD/iCHO3K), a genome-scale metabolic model of an organism or community that the file does not name. It holds 28 reactions and 43 genes.

1. Delta-1-Piperideine-6-carboxylate dehydrogenase, EC 1.2.1.-
   H2O + NAD(1-) + 1-piperideine-6-carboxylate <-> 2 H+ + NADH(2-) + L-allysine  (cytoplasm)
   Genes: 100756509

2. L-2-Aminoadipate-6-semialdehyde:NAD+ 6-oxidoreductase Lysine degradation EC:1.2.1.31
   H2O + NAD(1-) + L-allysine -> 2 H+ + L-2-aminoadipate(1-) + NADH(2-)  (cytoplasm)
   Genes: (100756509) or (100770305)

3. L-2-aminoadipate shuttle (cytosol/mitochondria)
   2-Oxoglutarate [mitochondrion] + L-2-aminoadipate(1-) [cytoplasm] <-> 2-Oxoglutarate [cytoplasm] + L-2-aminoadipate(1-) [mitochondrion]
   Genes: 100756680

4. 2-aminoadipate transaminase, EC 2.6.1.39
   2-Oxoglutarate + L-2-aminoadipate(1-) <-> 2-oxoadipate(2-) + L-glutamate(1-)  (mitochondrion)
   Genes: 107979660

5. 2-Oxoadipate:lipoamde 2-oxidoreductase(decarboxylating and acceptor-succinylating), EC 1.2.4.2
   H+ + 2-oxoadipate(2-) + lipoamide -> CO2 + S-Glutaryldihydrolipoamide  (mitochondrion)
   Genes: 100764862 or 100769436 or 100753689

6. Glutaryl-CoA:dihydrolipoamide S-succinyltransferase Lysine degradation EC:2.3.1.61
   CoA + S-Glutaryldihydrolipoamide -> dihydrolipoamide + Glutaryl-CoA(5-); pentanedioyl-CoA  (mitochondrion)
   Genes: 100758466

7. Saccharopine dehydrogenase NAD L glutamate forming, EC 1.5.1.9
   H2O + NAD(1-) + L-saccharopinate(1-) <-> H+ + NADH(2-) + L-glutamate(1-) + L-allysine  (mitochondrion)
   Genes: 100768510

8. L-aminoadipate-semialdehyde dehydrogenase (NADH), mitochondrial, EC 1.2.1.31
   H2O + NAD(1-) + L-allysine -> 2 H+ + L-2-aminoadipate(1-) + NADH(2-)  (mitochondrion)
   Genes: 100756509

9. 2-aminoadipate transaminase, irreversible, EC 2.6.1.39
   L-2-aminoadipate(1-) + 2-Oxoglutarate <-> 2-oxoadipate(2-) + L-glutamate(1-)  (cytoplasm)
   Genes: 100771752

10. 4-Trimethylammoniobutanoate,2-oxoglutarate:oxygen oxidoreductase (3-hydroxylating), EC 1.14.11.1
   O2 + 2-Oxoglutarate + 4-(trimethylammonio)butanoate -> CO2 + L-Carnitine + Succinate  (cytoplasm)
   Genes: 100759730

11. Procollagen-lysine 1, 2-oxoglutarate 5-dioxygenase, EC 1.14.11.4
   O2 + 2-Oxoglutarate + Procollagen L-lysine -> CO2 + Succinate + erythro-5-hydroxy-L-lysine (part of procollagen)  (cytoplasm)
   Genes: (100762939) or (100763844)

12. Procollagen galactosyltransferase, EC 2.4.1.50
   UDP-D-galactose(2-) + erythro-5-hydroxy-L-lysine (part of procollagen) -> UDP + galactosylated erythro-5-hydroxy-L-lysine (part of procollagen)  (cytoplasm)
   Genes: (100774081) or (100764465)

13. trimethyllysine dioxygenase, EC 1.14.11.8
   O2 + 2-Oxoglutarate + N6,N6,N6-Trimethyl-L-lysine -> H+ + CO2 + Succinate + 3-Hydroxy-N6,N6,N6-trimethyl-L-lysine  (cytoplasm)
   Genes: 100757720

14. glycine hydroxymethyltransferase, EC 2.1.2.1
   H+ + 3-Hydroxy-N6,N6,N6-trimethyl-L-lysine -> Glycine + 4-trimethylammoniobutanal  (cytoplasm)
   Genes: 100773080

15. 4-trimethylaminobutyraldehyde dehydrogenase, EC 1.2.1.47
   H2O + NAD(1-) + 4-trimethylammoniobutanal -> 2 H+ + NADH(2-) + 4-(trimethylammonio)butanoate  (cytoplasm)
   Genes: 100758951

16. glycine hydroxymethyltransferase, mitochondrial, EC 2.1.2.1
   H+ + 3-Hydroxy-N6,N6,N6-trimethyl-L-lysine -> Glycine + 4-trimethylammoniobutanal  (mitochondrion)
   Genes: 100754714

17. hydroxylysine kinase, EC 2.7.1.81
   GTP + erythro-5-hydroxy-L-lysine -> H+ + GDP + 5-Phosphonooxy-L-lysine  (cytoplasm)
   Genes: 100756410

18. 5-phosphonooxy-L-lysine phosphate-lyase, EC 4.2.3.134
   H2O + 5-Phosphonooxy-L-lysine -> Ammonium + phosphate + L-allysine  (cytoplasm)
   Genes: 100767825

19. histone-lysine N-methyltransferase, nuclear, EC 2.1.1.43
   S-Adenosyl-L-methionine + Peptidyl-L-lysine -> S-Adenosyl-L-homocysteine + Histone N6-methyl-L-lysine  (nucleus)
   Genes: (100754544) or (100771005) or (100755145) or (100764568) or (100767175) or (100774155) or (100765697) or (100767367) or (100774411) or (100753962) or (100756731) or (100758055) or (100765637) or (100760424) or (100769417)

20. histone-lysine N-methyltransferase, nuclear, EC 2.1.1.43
   S-Adenosyl-L-methionine + Histone N6-methyl-L-lysine -> S-Adenosyl-L-homocysteine + Protein N6,N6-dimethyl-L-lysine  (nucleus)
   Genes: (100754544) or (100771005) or (100755145) or (100764568) or (100767175) or (100774155) or (100765697) or (100767367) or (100774411) or (100753962) or (100756731) or (100758055) or (100765637) or (100760424) or (100769417)

21. histone-lysine N-methyltransferase, nuclear, EC 2.1.1.43
   S-Adenosyl-L-methionine + Protein N6,N6-dimethyl-L-lysine -> S-Adenosyl-L-homocysteine + Protein N6,N6,N6-trimethyl-L-lysine  (nucleus)
   Genes: (100754544) or (100771005) or (100755145) or (100764568) or (100767175) or (100774155) or (100765697) or (100767367) or (100774411) or (100753962) or (100756731) or (100758055) or (100765637) or (100760424) or (100769417)

22. L-lysine oxidase, peroxisomal, EC 1.4.3.14
   O2 + H2O + L-lysinium(1+) -> Hydrogen peroxide + Ammonium + 6-amino-2-oxohexanoic acid  (peroxisome)

23. PPD2CSPp
   6-amino-2-oxohexanoic acid -> 1-piperideine-2-carboxylate + H2O  (peroxisome)

24. delta1-piperideine-2-carboxylate reductase, perixosomal, EC 1.5.1.21
   H+ + NADH(2-) + 1-piperideine-2-carboxylate -> NAD(1-) + L-pipecolic acid; piperidine-2-carboxylic acid  (peroxisome)

25. L-pipecolate oxidase, peroxisomal, EC 1.5.3.7
   L-pipecolic acid; piperidine-2-carboxylic acid + O2 -> H+ + Hydrogen peroxide + 1-piperideine-6-carboxylate  (peroxisome)
   Genes: 100765858

26. protein lysine peptidase (endoplasmic reticulum), EC 3.4.21.89
   H2O + Protein N6,N6,N6-trimethyl-L-lysine -> peptide sans lysine + N6,N6,N6-Trimethyl-L-lysine  (endoplasmic_reticulum)
   Genes: (100769695 and 100755739 and 100753146) and (100762175 and 100752256)

27. saccharopine dehydrogenase (NADP, L-lysine forming), mitochondrial, EC 1.5.1.8
   H+ + NADPH(-4) + 2-Oxoglutarate + L-lysinium(1+) -> H2O + NADP(-3) + L-saccharopinate(1-)  (mitochondrion)
   Genes: 100751161

28. saccharopine dehydrogenase (NAD, L-glutamate forming), mitochondrial, EC 1.5.1.9
   H2O + NADP(-3) + L-saccharopinate(1-) -> H+ + NADPH(-4) + L-glutamate(1-) + L-allysine  (mitochondrion)
   Genes: 100768510